MGYG000316747.gff (ParkinsonLab/ChickenGIT_modeling): cob(II)yrinate a,c-diamide biosynthesis II (late cobalt incorporation)
Organism: an organism or community that the file does not name
3 reactions and 1 gene.

reaction | equation | compartment | EC | gene rule | PMID
S-Adenosyl-L-methionine:uroporphyrin-III C-methyltransferase | 2 S-Adenosyl-L-methionine + UroporphyrinogenIII ⇌ H+ + 2 S-Adenosyl-homocysteine + Precorrin 2 | cytosol | 2.1.1.107 | MGYG000316747_11_17272_18687 | -
S-adenosyl-L-methionine:uroporphyrinogen-III C-methyltransferase | S-Adenosyl-L-methionine + UroporphyrinogenIII ⇌ H+ + S-Adenosyl-homocysteine + Precorrin 1 | cytosol | 2.1.1.107 | MGYG000316747_11_17272_18687 | -
S-adenosyl-L-methionine:precorrin-1 C-methyltransferase | S-Adenosyl-L-methionine + Precorrin 1 ⇌ S-Adenosyl-homocysteine + Precorrin 2 | cytosol | 2.1.1.107 | MGYG000316747_11_17272_18687 | -